One carbon pool by folate in Lachnoclostridium phytofermentans 2 (metagenomic species pangenome msp_0115c)
Subsystem of Gut microbiome atlas model msp_0115c, a genome-scale metabolic model of Lachnoclostridium phytofermentans 2 (metagenomic species pangenome msp_0115c). It holds 15 reactions.
The model file names no subsystems; reactions are grouped by the subsystem or pathway that their identifiers have in BiGG, VMH, KEGG or MetaCyc, so a group may be only a fragment of its pathway.

reaction | equation | compartment | EC | gene rule | PMID
rxn00684: 5,6,7,8-Tetrahydrofolate:NAD+ oxidoreductase | NADH + H+ + Dihydrofolate → NAD + Tetrahydrofolate | cytosol | 1.5.1.3 | - | -
rxn00690: Formate:tetrahydrofolate ligase (ADP-forming) | ATP + Formate + Tetrahydrofolate → ADP + Phosphate + 10-Formyltetrahydrofolate | cytosol | 3.5.4.9, 6.3.4.3 | - | -
rxn01211: 5,10-Methenyltetrahydrofolate 5-hydrolase(decyclizing) | H2O + 5-10-Methenyltetrahydrofolate ⇌ H+ + 10-Formyltetrahydrofolate | cytosol | 3.5.4.9, 6.3.4.3 | - | -
rxn06538: 10-Formyltetrahydrofolate:L-methionyl-tRNA N-formyltransferase | 10-Formyltetrahydrofolate + L-Methionyl-tRNA → H+ + Tetrahydrofolate + N-Formylmethionyl-tRNA | cytosol | 2.1.2.9 | - | -
rxn12649: dihydrofolate reductase | 2 NADP + Tetrahydrofolate → 2 NADPH + 2 H+ + Folate | cytosol | 1.5.1.3 | - | -
rxn14120: 5,6,7,8-Tetrahydrofolate:NAD+ oxidoreductase | 2 NAD + Tetrahydrofolate ⇌ 2 NADH + 2 H+ + Folate | cytosol | 1.5.1.3 | - | -
rxn00686: 5,6,7,8-Tetrahydrofolate:NADP+ oxidoreductase | NADPH + H+ + Dihydrofolate → NADP + Tetrahydrofolate | cytosol | 1.5.1.3 | - | -
rxn00907: 5,10-methylenetetrahydrofolate:NADP+ oxidoreductase | NADP + 5-10-Methylenetetrahydrofolate ⇌ NADPH + 5-10-Methenyltetrahydrofolate | cytosol | 1.5.1.5 | - | -
rxn01652: S-Aminomethyldihydrolipoylprotein:(6S)-tetrahydrofolate | H2O + 5-10-Methenyltetrahydrofolate ⇌ H+ + 5-Formyltetrahydrofolate | cytosol | 2.1.2.10 | - | -
rxn01653: 5-Formyltetrahydrofolate cyclo-ligase (ADP-forming) | ATP + 5-Formyltetrahydrofolate → ADP + Phosphate + 5-10-Methenyltetrahydrofolate | cytosol | 6.3.3.2 | - | -
rxn03005 | H2O + 5-10-Methenyltetrahydrofolate + GAR → 2 H+ + Tetrahydrofolate + N-Formyl-GAR | cytosol | 2.1.2.2 | - | -
rxn00910: 5-methyltetrahydrofolate:NADP+ oxidoreductase | NADPH + H+ + 5-10-Methylenetetrahydrofolate → NADP + 5-Methyltetrahydrofolate | cytosol | 1.5.1.20, 1.7.99.5 | - | -
rxn01601: Dihydrofolate:NAD+ oxidoreductase | NAD + Dihydrofolate → NADH + H+ + Folate | cytosol | 1.5.1.3 | - | -
rxn01602: Dihydrofolate:NADP+ oxidoreductase | NADP + Dihydrofolate → NADPH + H+ + Folate | cytosol | 1.5.1.3 | - | -
rxn04954: 5-methyltetrahydrofolate:NAD+ oxidoreductase | NADH + H+ + 5-10-Methylenetetrahydrofolate → NAD + 5-Methyltetrahydrofolate | cytosol | 1.5.1.20 | - | -